Caprolactam degradation in Leptothrix cholodnii (strain ATCC 51168 / LMG 8142 / SP-6)
Subsystem of Path2Models BMID000000140381, a genome-scale metabolic model of Leptothrix cholodnii (strain ATCC 51168 / LMG 8142 / SP-6). It holds 5 reactions and 11 genes.
The model assigns no subsystems; reactions are grouped by the KEGG pathway of their KEGG reaction, so a group may be only a fragment of its pathway. Arrows are two-way because the pipeline did not curate directions.

- H(+) + NADH(2-) + 3-oxoadipyl-CoA(5-) <-> 3-hydroxyadipyl-CoA + NAD(+) in the intracellular. (S)-3-hydroxyacyl-CoA:NAD+ oxidoreductase (EC 1.1.1.157, 1.1.1.35), encoded by Lcho_1197 or Lcho_3629 or Lcho_3663 or MetaCyc_GHYL_854_MONOMER or MetaCyc_GHYL_4086_MONOMER. KEGG R06941.
- H2O + 2,3-didehydroadipoyl-CoA <-> 3-hydroxyadipyl-CoA in the intracellular. (3S)-3-hydroxyacyl-CoA hydro-lyase (EC 4.2.1.17), encoded by Lcho_1190. KEGG R06942.
- FAD + cis-3,4-dehydroadipyl-CoA <-> FADH2 + 2,3-didehydroadipoyl-CoA in the intracellular. R06943 (EC 1.3.99.-), encoded by Lcho_0847 or Lcho_1191. KEGG R06943.
- H2O + NADP(+) + 6-oxohexanoate <-> 2 H(+) + adipate(2-) + NADPH in the intracellular. 6-oxohexanoate:NADP oxidoreductase (EC 1.2.1.4, 1.2.1.63), encoded by Lcho_2460. KEGG R05099.
- H2O + hexano-6-lactone <-> H(+) + 6-hydroxyhexanoate in the intracellular. epsilon-Caprolactone lactonohydrolase (EC 3.1.1.-, 3.1.1.17), encoded by Lcho_0714 or Lcho_1111. KEGG R03751.